A KEGG organism pathway
Organism: Paenibacillus polymyxa M1 (Prokaryotes > Bacteria > Bacilli > Paenibacillus)
Genes are placed on KEGG's reference pathway by orthology. The organism may not use every step.

Reaction sequence 1:
(1) Pyruvate => (S)-2-Acetolactate. (S)-2-Acetolactate + CO2 <=> 2 Pyruvate (R00226, EC 2.2.1.6). Catalysed by acetolactate synthase I/II/III large subunit: ilvB1 (PPM_0075), ilvB3 (PPM_1342), alsS (PPM_2052); acetolactate synthase I/III small subunit: ilvN (PPM_1343).
(2) (S)-2-Acetolactate <=> 3-Hydroxy-3-methyl-2-oxobutanoic acid (R05071, EC 1.1.1.86). Catalysed by ketol-acid reductoisomerase: ilvC (PPM_1344).
(3) 3-Hydroxy-3-methyl-2-oxobutanoic acid <=> (R)-2,3-Dihydroxy-3-methylbutanoate. (R)-2,3-Dihydroxy-3-methylbutanoate + NADP+ <=> 3-Hydroxy-3-methyl-2-oxobutanoic acid + NADPH + H+ (R04440, EC 1.1.1.86). Catalysed by ketol-acid reductoisomerase: ilvC.
  Alternative to steps 2-3: (S)-2-Acetolactate => (R)-2,3-Dihydroxy-3-methylbutanoate. (R)-2,3-Dihydroxy-3-methylbutanoate + NADP+ <=> (S)-2-Acetolactate + NADPH + H+ (R04439, EC 1.1.1.86). Catalysed by ketol-acid reductoisomerase: ilvC.
(4) (R)-2,3-Dihydroxy-3-methylbutanoate => 3-Methyl-2-oxobutanoic acid. (R)-2,3-Dihydroxy-3-methylbutanoate <=> 3-Methyl-2-oxobutanoic acid + H2O (R04441, EC 4.2.1.9). Catalysed by dihydroxy-acid dehydratase: ilvD (PPM_3812).
(5) 3-Methyl-2-oxobutanoic acid => L-Valine. L-Valine + 2-Oxoglutarate <=> 3-Methyl-2-oxobutanoic acid + L-Glutamate (R01214, EC 2.6.1.42). Catalysed by branched-chain amino acid aminotransferase: ilvE (PPM_3869).
(6) New starting compound: 2-Oxobutanoate => (S)-2-Aceto-2-hydroxybutanoate. Pyruvate + 2-Oxobutanoate <=> (S)-2-Aceto-2-hydroxybutanoate + CO2 (R08648, EC 2.2.1.6). Catalysed by acetolactate synthase I/II/III large subunit: ilvB1, ilvB3, alsS; acetolactate synthase I/III small subunit: ilvN.
(7) (S)-2-Aceto-2-hydroxybutanoate <=> (R)-3-Hydroxy-3-methyl-2-oxopentanoate (R05069, EC 1.1.1.86). Catalysed by ketol-acid reductoisomerase: ilvC.
(8) (R)-3-Hydroxy-3-methyl-2-oxopentanoate <=> (R)-2,3-Dihydroxy-3-methylpentanoate. (R)-2,3-Dihydroxy-3-methylpentanoate + NADP+ <=> (R)-3-Hydroxy-3-methyl-2-oxopentanoate + NADPH + H+ (R05068, EC 1.1.1.86). Catalysed by ketol-acid reductoisomerase: ilvC.
(9) (R)-2,3-Dihydroxy-3-methylpentanoate => (S)-3-Methyl-2-oxopentanoic acid. (R)-2,3-Dihydroxy-3-methylpentanoate <=> (S)-3-Methyl-2-oxopentanoic acid + H2O (R05070, EC 4.2.1.9). Catalysed by dihydroxy-acid dehydratase: ilvD.
(10) (S)-3-Methyl-2-oxopentanoic acid => L-Isoleucine. L-Isoleucine + 2-Oxoglutarate <=> (S)-3-Methyl-2-oxopentanoic acid + L-Glutamate (R02199, EC 2.6.1.42). Catalysed by branched-chain amino acid aminotransferase: ilvE.

Reaction sequence 2:
(1) 3-Methyl-2-oxobutanoic acid + Acetyl-CoA => alpha-Isopropylmalate. alpha-Isopropylmalate + CoA <=> Acetyl-CoA + 3-Methyl-2-oxobutanoic acid + H2O (R01213, EC 2.3.3.13). Catalysed by 2-isopropylmalate synthase: leuA1 (PPM_1345), leuA3 (PPM_1721), leuA5 (PPM_2518).
(2) alpha-Isopropylmalate <=> (2R,3S)-3-Isopropylmalate. alpha-Isopropylmalate <=> 2-Isopropylmaleate + H2O (R03968, EC 4.2.1.33). Catalysed by 3-isopropylmalate/(R)-2-methylmalate dehydratase large subunit: leuC (PPM_2861); 3-isopropylmalate/(R)-2-methylmalate dehydratase small subunit: leuD (PPM_2860). Then: (2R,3S)-3-Isopropylmalate <=> 2-Isopropylmaleate + H2O (R04001, EC 4.2.1.33). Catalysed by 3-isopropylmalate/(R)-2-methylmalate dehydratase large subunit: leuC; 3-isopropylmalate/(R)-2-methylmalate dehydratase small subunit: leuD.
(3) (2R,3S)-3-Isopropylmalate => 4-Methyl-2-oxopentanoate. (2R,3S)-3-Isopropylmalate + NAD+ <=> (2S)-2-Isopropyl-3-oxosuccinate + NADH + H+ (R04426, EC 1.1.1.85). Catalysed by 3-isopropylmalate dehydrogenase: leuB (PPM_1346). Then: 4-Methyl-2-oxopentanoate + CO2 <=> (2S)-2-Isopropyl-3-oxosuccinate (R01652). Non-enzymatic.

Reaction sequence 3 (genes listed for only part of it):
(1) Pyruvate => (R)-2-Methylmalate. Reaction R07399. No gene is listed for this step.
(2) (R)-2-Methylmalate => 2-Methylmaleate. (R)-2-Methylmalate <=> 2-Methylmaleate + H2O (R03896, EC 4.2.1.35). Catalysed by 3-isopropylmalate/(R)-2-methylmalate dehydratase large subunit: leuC; 3-isopropylmalate/(R)-2-methylmalate dehydratase small subunit: leuD.
(3) 2-Methylmaleate => D-erythro-3-Methylmalate. 2-Methylmaleate + H2O <=> D-erythro-3-Methylmalate (R03898, EC 4.2.1.35). Catalysed by 3-isopropylmalate/(R)-2-methylmalate dehydratase large subunit: leuC; 3-isopropylmalate/(R)-2-methylmalate dehydratase small subunit: leuD.
(4) D-erythro-3-Methylmalate => 2-Oxobutanoate. 2-Oxobutanoate + CO2 + NADH + H+ <=> D-erythro-3-Methylmalate + NAD+ (R00994, EC 1.1.1.85). Catalysed by 3-isopropylmalate dehydrogenase: leuB.

Further reactions:
  L-Threonine => 2-Oxobutanoate. L-Threonine <=> 2-Oxobutanoate + Ammonia (R00996, EC 4.3.1.19). Catalysed by threonine dehydratase: ilvA (PPM_0817).
  L-Leucine <=> 4-Methyl-2-oxopentanoate. L-Leucine + 2-Oxoglutarate <=> 4-Methyl-2-oxopentanoate + L-Glutamate (R01090, EC 2.6.1.42). Catalysed by branched-chain amino acid aminotransferase: ilvE.

Name of this pathway: Valine, leucine and isoleucine biosynthesis - Paenibacillus polymyxa M1
KEGG pathway ppo00290
Class: Metabolism > Amino acid metabolism

Modules complete in this genome:
  Valine/isoleucine biosynthesis, pyruvate => valine / 2-oxobutanoate => isoleucine (M00019)
  Isoleucine biosynthesis, threonine => 2-oxobutanoate => isoleucine (M00570)
  Leucine biosynthesis, 2-oxoisovalerate => 2-oxoisocaproate (M00432)
